One subsystem of model_r1 (LabFisUFV/lista-GEM), a genome-scale metabolic model of an organism or community that the file does not name: 14 reactions and 27 genes.

- H2O + maltose → 2 D-glucose in the cytoplasm. alpha-glucosidase (EC 3.2.1.10, 3.2.1.20), encoded by ODQ68842.1 or ODQ69164.1 or ODQ69382.1 or ODQ69915.1 or ODQ69958.1 or ODQ71069.1 or ODQ71836.1 or ODQ72872.1 or ODQ72902.1 or ODQ73295.1 or ODQ75363.1. Included by getModelFromHomology
- ATP + D-glucose → ADP + D-glucose 6-phosphate + H+ in the cytoplasm. hexokinase (D-glucose:ATP) (EC 2.7.1.1, 2.7.1.2), encoded by ODQ72957.1 or ODQ76220.1 or ODQ72957.1 or ODQ76220.1. Included by getModelFromHomology
- D-glucose 6-phosphate ⇌ D-glucose 1-phosphate in the cytoplasm. phosphoglucomutase (EC 5.4.2.2), encoded by ODQ72706.1. Included by getModelFromHomology
- alpha-D-galactose 1-phosphate + UDP-D-glucose ⇌ D-glucose 1-phosphate + UDP-D-galactose in the cytoplasm. UDPglucose--hexose-1-phosphate uridylyltransferase (EC 2.7.7.12), encoded by ODQ69623.1. Included by getModelFromHomology
- D-glucose 1-phosphate + H+ + UTP ⇌ diphosphate + UDP-D-glucose in the cytoplasm. UTP-glucose-1-phosphate uridylyltransferase (EC 2.7.7.9), encoded by ODQ75666.1. Included by getModelFromHomology
- UDP-D-glucose ⇌ UDP-D-galactose in the cytoplasm. UDPglucose 4-epimerase (EC 5.1.3.2, 5.1.3.3), encoded by ODQ69622.1. Included by getModelFromHomology
- ATP + D-fructose → ADP + D-fructose 6-phosphate + H+ in the cytoplasm. hexokinase (D-fructose:ATP) (EC 2.7.1.1), encoded by ODQ72957.1 or ODQ76220.1 or ODQ72957.1 or ODQ76220.1. Included by getModelFromHomology
- ATP + D-fructose 6-phosphate → ADP + D-fructose 1,6-bisphosphate + H+ in the cytoplasm. phosphofructokinase (EC 2.7.1.11), encoded by ODQ68926.1. Included by getModelFromHomology
- ATP + D-mannose → ADP + D-mannose 6-phosphate + H+ in the cytoplasm. hexokinase (D-mannose:ATP) (EC 2.7.1.1), encoded by ODQ72957.1 or ODQ76220.1 or ODQ72957.1 or ODQ76220.1. Included by getModelFromHomology
- ATP + sedoheptulose 7-phosphate → ADP + H+ + sedoheptulose 1,7-bisphosphate in the cytoplasm. phosphofructokinase (s7p) (EC 2.7.1.11), encoded by ODQ68926.1. Included by getModelFromHomology
- alpha-D-ribose 1-phosphate(2-) ⇌ ribose-5-phosphate in the cytoplasm. phosphopentomutase (EC 5.4.2.2, 5.4.2.7), encoded by ODQ73134.1 or ODQ72706.1. Included by getModelFromHomology
- H2O + sucrose → D-fructose + D-glucose in the extracellular. sucrose hydrolyzing enxyme (EC 3.2.1.26), encoded by ODQ69462.1 or ODQ71018.1 or ODQ71402.1 or ODQ71430.1 or ODQ76778.1. Included by getModelFromHomology
- ATP + D-galactose → ADP + alpha-D-galactose 1-phosphate + H+ in the cytoplasm. galactokinase (EC 2.7.1.6), encoded by ODQ69624.1 or ODQ69626.1 or ODQ72716.1. Identified from homology to Yarrowia lipolytica
- alpha-D-galactose 1-phosphate + H+ + UTP → diphosphate + UDP-D-galactose in the cytoplasm. galactose-1-phosphate uridylyltransferase (EC 2.7.7.12), encoded by ODQ69623.1. Included by getModelFromHomology

Genes: ODQ68842.1, ODQ69164.1, ODQ69382.1, ODQ69915.1, ODQ69958.1, ODQ71069.1, ODQ71836.1, ODQ72872.1, ODQ72902.1, ODQ73295.1, ODQ75363.1, ODQ69623.1, ODQ72957.1, ODQ76220.1, ODQ68926.1, ODQ72706.1, ODQ73134.1, ODQ69462.1, ODQ71018.1, ODQ71402.1, ODQ71430.1, ODQ76778.1, ODQ69622.1, ODQ75666.1, ODQ69624.1, ODQ69626.1, ODQ72716.1

Subsystem: Galactose metabolism